Pool reactions in Homo sapiens (part 1 of 2)
Subsystem of blankName (QuantitativeBiology/ai-hackathon-humangem), a genome-scale metabolic model of Homo sapiens. It holds 48 reactions and 11 genes.

- 1-acylglycerol-VLDL pool + H2O → glycerol + fatty acid-VLDL pool in the cytosol. 1-acylglycerol acylhydrolase (EC 3.1.1.23), encoded by MGLL or ABHD12 or ABHD6.
- 0.5 fatty acid-chylomicron pool + 0.5 fatty acid-VLDL pool → fatty acid-uptake pool in the extracellular. MAR00011, no gene assigned.
- fatty acid-uptake pool → 0.0001 (10Z)-heptadecenoic acid + 0.0001 (11Z,14Z)-eicosadienoic acid + 0.0001 (11Z,14Z,17Z)-eicosatrienoic acid + 0.0001 (13Z)-eicosenoic acid + 0.0001 (13Z)-octadecenoic acid + 0.0001 (13Z,16Z)-docosadienoic acid + 0.0001 (4Z,7Z,10Z,13Z,16Z)-DPA + 0.0001 (6Z,9Z)-octadecadienoic acid + 0.0001 (6Z,9Z,12Z,15Z,18Z)-TPA + 0.0001 (6Z,9Z,12Z,15Z,18Z,21Z)-THA + 0.0001 (7Z)-octadecenoic acid + 0.0001 (7Z)-tetradecenoic acid + 0.0001 (9E)-tetradecenoic acid + 0.0001 (9Z,12Z,15Z,18Z)-TTA + 0.0001 (9Z,12Z,15Z,18Z,21Z)-TPA + 0.0001 10,13,16,19-docosatetraenoic acid + 0.0001 10,13,16-docosatriynoic acid + 0.0001 12,15,18,21-tetracosatetraenoic acid + 0.0001 13,16,19-docosatrienoic acid + 0.0001 7-palmitoleic acid + 0.0001 8,11-eicosadienoic acid + 0.0001 9-eicosenoic acid + 0.0001 9-heptadecylenic acid + 0.0001 adrenic acid + 0.0082 arachidonate + 0.0001 behenic acid + 0.0001 cerotic acid + 0.0001 cis-cetoleic acid + 0.0001 cis-erucic acid + 0.0001 cis-gondoic acid + 0.0001 cis-vaccenic acid + 0.0041 DHA + 0.002 dihomo-gamma-linolenate + 0.0001 DPA + 0.0001 eicosanoate + 0.0001 elaidate + 0.001 EPA + 0.0001 gamma-linolenate + 0.0001 heneicosanoic acid + 0.0001 lauric acid + 0.0001 lignocerate + 0.1535 linoleate + 0.0092 linolenate + 0.0001 margaric acid + 0.0001 mead acid + 0.0338 myristic acid + 0.0001 nervonic acid + 0.0001 nonadecylic acid + 0.3837 oleate + 0.0001 omega-3-arachidonic acid + 0.3015 palmitate + 0.0522 palmitolate + 0.0001 pentadecylic acid + 0.0001 physeteric acid + 0.046 stearate + 0.0001 stearidonic acid + 0.0001 tricosanoic acid + 0.0001 tridecylic acid + 0.0001 ximenic acid in the extracellular. MAR00012, no gene assigned.
- HDL → 20 cholesterol + 160 cholesterol-ester pool + HDL remnant in the extracellular. MAR00013 (EC 3.1.1.34), encoded by LPL.
- LDL → 680 cholesterol + 1515 cholesterol-ester pool + LDL remnant in the extracellular. MAR00014 (EC 3.1.1.34), encoded by LPL.
- 2 bile-PC pool + PC-LD pool + PE-LD pool → phospholipids extracellular pool in the extracellular. MAR00477, no gene assigned.
- fatty acid-LD-TG1 pool (liver tissue) → 0.0001 (10Z)-heptadecenoic acid + 0.0001 (11Z,14Z)-eicosadienoic acid + 0.0001 (11Z,14Z,17Z)-eicosatrienoic acid + 0.0001 (13Z)-eicosenoic acid + 0.0001 (13Z)-octadecenoic acid + 0.0001 (13Z,16Z)-docosadienoic acid + 0.0001 (4Z,7Z,10Z,13Z,16Z)-DPA + 0.0001 (6Z,9Z)-octadecadienoic acid + 0.0001 (6Z,9Z,12Z,15Z,18Z)-TPA + 0.0001 (6Z,9Z,12Z,15Z,18Z,21Z)-THA + 0.0001 (7Z)-octadecenoic acid + 0.0001 (7Z)-tetradecenoic acid + 0.0001 (9E)-tetradecenoic acid + 0.0001 (9Z,12Z,15Z,18Z)-TTA + 0.0001 (9Z,12Z,15Z,18Z,21Z)-TPA + 0.0001 10,13,16,19-docosatetraenoic acid + 0.0001 10,13,16-docosatriynoic acid + 0.0001 12,15,18,21-tetracosatetraenoic acid + 0.0001 13,16,19-docosatrienoic acid + 0.0001 7-palmitoleic acid + 0.0001 8,11-eicosadienoic acid + 0.0001 9-eicosenoic acid + 0.0001 9-heptadecylenic acid + 0.0001 adrenic acid + 0.0024 arachidonate + 0.0001 behenic acid + 0.0001 cerotic acid + 0.0001 cis-cetoleic acid + 0.0001 cis-erucic acid + 0.0001 cis-gondoic acid + 0.0208 cis-vaccenic acid + 0.0005 DHA + 0.0013 dihomo-gamma-linolenate + 0.0017 DPA + 0.0001 eicosanoate + 0.0001 elaidate + 0.0013 EPA + 0.0048 gamma-linolenate + 0.0001 heneicosanoic acid + 0.0001 lauric acid + 0.0001 lignocerate + 0.0741 linoleate + 0.0037 linolenate + 0.0001 margaric acid + 0.0001 mead acid + 0.0096 myristic acid + 0.0001 nervonic acid + 0.0001 nonadecylic acid + 0.122 oleate + 0.0001 omega-3-arachidonic acid + 0.64 palmitate + 0.0286 palmitolate + 0.0001 pentadecylic acid + 0.0001 physeteric acid + 0.082 stearate + 0.0028 stearidonic acid + 0.0001 tricosanoic acid + 0.0001 tridecylic acid + 0.0001 ximenic acid in the cytosol. MAR00685, no gene assigned. PMID 16137923.
- fatty acid-LD-PC pool (liver tissue) ⇌ 0.0005 (10Z)-heptadecenoic acid + 0.0005 (11Z,14Z)-eicosadienoic acid + 0.0005 (11Z,14Z,17Z)-eicosatrienoic acid + 0.0005 (13Z)-eicosenoic acid + 0.0005 (13Z)-octadecenoic acid + 0.0005 (13Z,16Z)-docosadienoic acid + 0.0039 (4Z,7Z,10Z,13Z,16Z)-DPA + 0.0005 (6Z,9Z)-octadecadienoic acid + 0.0005 (6Z,9Z,12Z,15Z,18Z)-TPA + 0.0005 (6Z,9Z,12Z,15Z,18Z,21Z)-THA + 0.0005 (7Z)-octadecenoic acid + 0.0005 (7Z)-tetradecenoic acid + 0.0005 (9E)-tetradecenoic acid + 0.0005 (9Z,12Z,15Z,18Z)-TTA + 0.0005 (9Z,12Z,15Z,18Z,21Z)-TPA + 0.0005 10,13,16,19-docosatetraenoic acid + 0.0005 10,13,16-docosatriynoic acid + 0.0005 12,15,18,21-tetracosatetraenoic acid + 0.0005 13,16,19-docosatrienoic acid + 0.0005 7-palmitoleic acid + 0.0005 8,11-eicosadienoic acid + 0.0005 9-eicosenoic acid + 0.0005 9-heptadecylenic acid + 0.0011 adrenic acid + 0.0709 arachidonate + 0.0005 behenic acid + 0.0005 cerotic acid + 0.0005 cis-cetoleic acid + 0.0005 cis-erucic acid + 0.0005 cis-gondoic acid + 0.0271 cis-vaccenic acid + 0.0252 DHA + 0.0228 dihomo-gamma-linolenate + 0.0056 DPA + 0.0005 eicosanoate + 0.0005 elaidate + 0.0109 EPA + 0.0036 gamma-linolenate + 0.0005 heneicosanoic acid + 0.0005 lauric acid + 0.0005 lignocerate + 0.2479 linoleate + 0.0047 linolenate + 0.0005 margaric acid + 0.0005 mead acid + 0.0054 myristic acid + 0.0005 nervonic acid + 0.0005 nonadecylic acid + 0.1143 oleate + 0.0178 omega-3-arachidonic acid + 0.2781 palmitate + 0.0105 palmitolate + 0.0005 pentadecylic acid + 0.0005 physeteric acid + 0.1271 stearate + 0.0026 stearidonic acid + 0.0005 tricosanoic acid + 0.0005 tridecylic acid + 0.0005 ximenic acid in the cytosol. MAR00688, no gene assigned. PMID 16137923.
- fatty acid-LD-SM pool (liver tissue) ⇌ 0.002 (10Z)-heptadecenoic acid + 0.002 (11Z,14Z)-eicosadienoic acid + 0.002 (11Z,14Z,17Z)-eicosatrienoic acid + 0.002 (13Z)-eicosenoic acid + 0.002 (13Z)-octadecenoic acid + 0.002 (13Z,16Z)-docosadienoic acid + 0.002 (4Z,7Z,10Z,13Z,16Z)-DPA + 0.002 (6Z,9Z)-octadecadienoic acid + 0.002 (6Z,9Z,12Z,15Z,18Z)-TPA + 0.002 (6Z,9Z,12Z,15Z,18Z,21Z)-THA + 0.002 (7Z)-octadecenoic acid + 0.002 (7Z)-tetradecenoic acid + 0.002 (9E)-tetradecenoic acid + 0.002 (9Z,12Z,15Z,18Z)-TTA + 0.002 (9Z,12Z,15Z,18Z,21Z)-TPA + 0.002 10,13,16,19-docosatetraenoic acid + 0.002 10,13,16-docosatriynoic acid + 0.002 12,15,18,21-tetracosatetraenoic acid + 0.002 13,16,19-docosatrienoic acid + 0.002 7-palmitoleic acid + 0.002 8,11-eicosadienoic acid + 0.002 9-eicosenoic acid + 0.002 9-heptadecylenic acid + 0.002 adrenic acid + 0.0136 arachidonate + 0.002 behenic acid + 0.002 cerotic acid + 0.002 cis-cetoleic acid + 0.002 cis-erucic acid + 0.002 cis-gondoic acid + 0.0453 cis-vaccenic acid + 0.003 DHA + 0.002 dihomo-gamma-linolenate + 0.002 DPA + 0.002 eicosanoate + 0.002 elaidate + 0.0068 EPA + 0.002 gamma-linolenate + 0.002 heneicosanoic acid + 0.002 lauric acid + 0.002 lignocerate + 0.025 linoleate + 0.0075 linolenate + 0.002 margaric acid + 0.002 mead acid + 0.011 myristic acid + 0.002 nervonic acid + 0.002 nonadecylic acid + 0.061 oleate + 0.002 omega-3-arachidonic acid + 0.557 palmitate + 0.0358 palmitolate + 0.002 pentadecylic acid + 0.002 physeteric acid + 0.138 stearate + 0.002 stearidonic acid + 0.002 tricosanoic acid + 0.002 tridecylic acid + 0.002 ximenic acid in the cytosol. MAR00692, no gene assigned. PMID 16137923.
- fatty acid pool ⇌ 0.0004 (10Z)-heptadecenoic acid + 0.0004 (11Z,14Z)-eicosadienoic acid + 0.0004 (11Z,14Z,17Z)-eicosatrienoic acid + 0.0004 (13Z)-eicosenoic acid + 0.0004 (13Z)-octadecenoic acid + 0.0004 (13Z,16Z)-docosadienoic acid + 0.0038 (4Z,7Z,10Z,13Z,16Z)-DPA + 0.0004 (6Z,9Z)-octadecadienoic acid + 0.0004 (6Z,9Z,12Z,15Z,18Z)-TPA + 0.0004 (6Z,9Z,12Z,15Z,18Z,21Z)-THA + 0.0004 (7Z)-octadecenoic acid + 0.0004 (7Z)-tetradecenoic acid + 0.0004 (9E)-tetradecenoic acid + 0.0004 (9Z,12Z,15Z,18Z)-TTA + 0.0004 (9Z,12Z,15Z,18Z,21Z)-TPA + 0.0004 10,13,16,19-docosatetraenoic acid + 0.0004 10,13,16-docosatriynoic acid + 0.0004 12,15,18,21-tetracosatetraenoic acid + 0.0004 13,16,19-docosatrienoic acid + 0.0004 7-palmitoleic acid + 0.0004 8,11-eicosadienoic acid + 0.0004 9-eicosenoic acid + 0.0004 9-heptadecylenic acid + 0.0014 adrenic acid + 0.1083 arachidonate + 0.0004 behenic acid + 0.0004 cerotic acid + 0.0004 cis-cetoleic acid + 0.0004 cis-erucic acid + 0.0004 cis-gondoic acid + 0.025 cis-vaccenic acid + 0.0278 DHA + 0.0215 dihomo-gamma-linolenate + 0.0059 DPA + 0.0004 eicosanoate + 0.0004 elaidate + 0.0116 EPA + 0.0029 gamma-linolenate + 0.0004 heneicosanoic acid + 0.0004 lauric acid + 0.0004 lignocerate + 0.1915 linoleate + 0.0084 linolenate + 0.0004 margaric acid + 0.0004 mead acid + 0.0133 myristic acid + 0.0004 nervonic acid + 0.0004 nonadecylic acid + 0.1545 oleate + 0.0115 omega-3-arachidonic acid + 0.222 palmitate + 0.0219 palmitolate + 0.0004 pentadecylic acid + 0.0004 physeteric acid + 0.1498 stearate + 0.0025 stearidonic acid + 0.0004 tricosanoic acid + 0.0004 tridecylic acid + 0.0004 ximenic acid in the cytosol. Fatty acid pool formation and breakdown, no gene assigned.
- fatty acid-LD-TG2 pool (liver tissue) → 0.0001 (10Z)-heptadecenoic acid + 0.0001 (11Z,14Z)-eicosadienoic acid + 0.0001 (11Z,14Z,17Z)-eicosatrienoic acid + 0.0001 (13Z)-eicosenoic acid + 0.0001 (13Z)-octadecenoic acid + 0.0001 (13Z,16Z)-docosadienoic acid + 0.0016 (4Z,7Z,10Z,13Z,16Z)-DPA + 0.0001 (6Z,9Z)-octadecadienoic acid + 0.0001 (6Z,9Z,12Z,15Z,18Z)-TPA + 0.0001 (6Z,9Z,12Z,15Z,18Z,21Z)-THA + 0.0001 (7Z)-octadecenoic acid + 0.0001 (7Z)-tetradecenoic acid + 0.0001 (9E)-tetradecenoic acid + 0.0001 (9Z,12Z,15Z,18Z)-TTA + 0.0001 (9Z,12Z,15Z,18Z,21Z)-TPA + 0.0001 10,13,16,19-docosatetraenoic acid + 0.0001 10,13,16-docosatriynoic acid + 0.0001 12,15,18,21-tetracosatetraenoic acid + 0.0001 13,16,19-docosatrienoic acid + 0.0001 7-palmitoleic acid + 0.0001 8,11-eicosadienoic acid + 0.0001 9-eicosenoic acid + 0.0001 9-heptadecylenic acid + 0.0032 adrenic acid + 0.0521 arachidonate + 0.0001 behenic acid + 0.0001 cerotic acid + 0.0001 cis-cetoleic acid + 0.0001 cis-erucic acid + 0.0001 cis-gondoic acid + 0.0217 cis-vaccenic acid + 0.0081 DHA + 0.0023 dihomo-gamma-linolenate + 0.0018 DPA + 0.0001 eicosanoate + 0.0001 elaidate + 0.0003 EPA + 0.003 gamma-linolenate + 0.0001 heneicosanoic acid + 0.0001 lauric acid + 0.0001 lignocerate + 0.281 linoleate + 0.0119 linolenate + 0.0001 margaric acid + 0.0001 mead acid + 0.0024 myristic acid + 0.0001 nervonic acid + 0.0001 nonadecylic acid + 0.4226 oleate + 0.0001 omega-3-arachidonic acid + 0.12 palmitate + 0.0229 palmitolate + 0.0001 pentadecylic acid + 0.0001 physeteric acid + 0.0384 stearate + 0.0025 stearidonic acid + 0.0001 tricosanoic acid + 0.0001 tridecylic acid + 0.0001 ximenic acid in the cytosol. MAR00686, no gene assigned. PMID 16137923.
- fatty acid-LD-TG3 pool (liver tissue) → 0.0001 (10Z)-heptadecenoic acid + 0.0001 (11Z,14Z)-eicosadienoic acid + 0.0001 (11Z,14Z,17Z)-eicosatrienoic acid + 0.0001 (13Z)-eicosenoic acid + 0.0001 (13Z)-octadecenoic acid + 0.0001 (13Z,16Z)-docosadienoic acid + 0.0011 (4Z,7Z,10Z,13Z,16Z)-DPA + 0.0001 (6Z,9Z)-octadecadienoic acid + 0.0001 (6Z,9Z,12Z,15Z,18Z)-TPA + 0.0001 (6Z,9Z,12Z,15Z,18Z,21Z)-THA + 0.0001 (7Z)-octadecenoic acid + 0.0001 (7Z)-tetradecenoic acid + 0.0001 (9E)-tetradecenoic acid + 0.0001 (9Z,12Z,15Z,18Z)-TTA + 0.0001 (9Z,12Z,15Z,18Z,21Z)-TPA + 0.0001 10,13,16,19-docosatetraenoic acid + 0.0001 10,13,16-docosatriynoic acid + 0.0001 12,15,18,21-tetracosatetraenoic acid + 0.0001 13,16,19-docosatrienoic acid + 0.0001 7-palmitoleic acid + 0.0001 8,11-eicosadienoic acid + 0.0001 9-eicosenoic acid + 0.0001 9-heptadecylenic acid + 0.0022 adrenic acid + 0.0264 arachidonate + 0.0001 behenic acid + 0.0001 cerotic acid + 0.0001 cis-cetoleic acid + 0.0001 cis-erucic acid + 0.0001 cis-gondoic acid + 0.0194 cis-vaccenic acid + 0.0221 DHA + 0.0141 dihomo-gamma-linolenate + 0.0038 DPA + 0.0001 eicosanoate + 0.0001 elaidate + 0.0035 EPA + 0.0081 gamma-linolenate + 0.0001 heneicosanoic acid + 0.0001 lauric acid + 0.0001 lignocerate + 0.278 linoleate + 0.0023 linolenate + 0.0001 margaric acid + 0.0001 mead acid + 0.003 myristic acid + 0.0001 nervonic acid + 0.0001 nonadecylic acid + 0.4519 oleate + 0.0001 omega-3-arachidonic acid + 0.0849 palmitate + 0.014 palmitolate + 0.0001 pentadecylic acid + 0.0001 physeteric acid + 0.0584 stearate + 0.0026 stearidonic acid + 0.0001 tricosanoic acid + 0.0001 tridecylic acid + 0.0001 ximenic acid in the cytosol. MAR00687, no gene assigned. PMID 16137923.
- fatty acid-LD-PE pool (liver tissue) → 0.0005 (10Z)-heptadecenoic acid + 0.0005 (11Z,14Z)-eicosadienoic acid + 0.0005 (11Z,14Z,17Z)-eicosatrienoic acid + 0.0005 (13Z)-eicosenoic acid + 0.0005 (13Z)-octadecenoic acid + 0.0005 (13Z,16Z)-docosadienoic acid + 0.0052 (4Z,7Z,10Z,13Z,16Z)-DPA + 0.0005 (6Z,9Z)-octadecadienoic acid + 0.0005 (6Z,9Z,12Z,15Z,18Z)-TPA + 0.0005 (6Z,9Z,12Z,15Z,18Z,21Z)-THA + 0.0005 (7Z)-octadecenoic acid + 0.0005 (7Z)-tetradecenoic acid + 0.0005 (9E)-tetradecenoic acid + 0.0005 (9Z,12Z,15Z,18Z)-TTA + 0.0005 (9Z,12Z,15Z,18Z,21Z)-TPA + 0.0005 10,13,16,19-docosatetraenoic acid + 0.0005 10,13,16-docosatriynoic acid + 0.0005 12,15,18,21-tetracosatetraenoic acid + 0.0005 13,16,19-docosatrienoic acid + 0.0005 7-palmitoleic acid + 0.0005 8,11-eicosadienoic acid + 0.0005 9-eicosenoic acid + 0.0005 9-heptadecylenic acid + 0.0007 adrenic acid + 0.2125 arachidonate + 0.0005 behenic acid + 0.0005 cerotic acid + 0.0005 cis-cetoleic acid + 0.0005 cis-erucic acid + 0.0005 cis-gondoic acid + 0.0285 cis-vaccenic acid + 0.0459 DHA + 0.0411 dihomo-gamma-linolenate + 0.0067 DPA + 0.0005 eicosanoate + 0.0005 elaidate + 0.0221 EPA + 0.0011 gamma-linolenate + 0.0005 heneicosanoic acid + 0.0005 lauric acid + 0.0005 lignocerate + 0.1312 linoleate + 0.0166 linolenate + 0.0005 margaric acid + 0.0005 mead acid + 0.0319 myristic acid + 0.0005 nervonic acid + 0.0005 nonadecylic acid + 0.0619 oleate + 0.0163 omega-3-arachidonic acid + 0.1243 palmitate + 0.0327 palmitolate + 0.0005 pentadecylic acid + 0.0005 physeteric acid + 0.1983 stearate + 0.0025 stearidonic acid + 0.0005 tricosanoic acid + 0.0005 tridecylic acid + 0.0005 ximenic acid in the cytosol. MAR00689, no gene assigned. PMID 16137923.
- fatty acid-LD-PS pool (liver tissue) → 0.0005 (10Z)-heptadecenoic acid + 0.0005 (11Z,14Z)-eicosadienoic acid + 0.0005 (11Z,14Z,17Z)-eicosatrienoic acid + 0.0005 (13Z)-eicosenoic acid + 0.0005 (13Z)-octadecenoic acid + 0.0005 (13Z,16Z)-docosadienoic acid + 0.0055 (4Z,7Z,10Z,13Z,16Z)-DPA + 0.0005 (6Z,9Z)-octadecadienoic acid + 0.0005 (6Z,9Z,12Z,15Z,18Z)-TPA + 0.0005 (6Z,9Z,12Z,15Z,18Z,21Z)-THA + 0.0005 (7Z)-octadecenoic acid + 0.0005 (7Z)-tetradecenoic acid + 0.0005 (9E)-tetradecenoic acid + 0.0005 (9Z,12Z,15Z,18Z)-TTA + 0.0005 (9Z,12Z,15Z,18Z,21Z)-TPA + 0.0005 10,13,16,19-docosatetraenoic acid + 0.0005 10,13,16-docosatriynoic acid + 0.0005 12,15,18,21-tetracosatetraenoic acid + 0.0005 13,16,19-docosatrienoic acid + 0.0005 7-palmitoleic acid + 0.0005 8,11-eicosadienoic acid + 0.0005 9-eicosenoic acid + 0.0005 9-heptadecylenic acid + 0.0043 adrenic acid + 0.2005 arachidonate + 0.0005 behenic acid + 0.0005 cerotic acid + 0.0005 cis-cetoleic acid + 0.0005 cis-erucic acid + 0.0005 cis-gondoic acid + 0.0131 cis-vaccenic acid + 0.0931 DHA + 0.0089 dihomo-gamma-linolenate + 0.0329 DPA + 0.0005 eicosanoate + 0.0005 elaidate + 0.0286 EPA + 0.0011 gamma-linolenate + 0.0005 heneicosanoic acid + 0.0005 lauric acid + 0.0005 lignocerate + 0.0177 linoleate + 0.0035 linolenate + 0.0005 margaric acid + 0.0005 mead acid + 0.0055 myristic acid + 0.0005 nervonic acid + 0.0005 nonadecylic acid + 0.0323 oleate + 0.0174 omega-3-arachidonic acid + 0.0337 palmitate + 0.0058 palmitolate + 0.0005 pentadecylic acid + 0.0005 physeteric acid + 0.4731 stearate + 0.0025 stearidonic acid + 0.0005 tricosanoic acid + 0.0005 tridecylic acid + 0.0005 ximenic acid in the cytosol. MAR00690, no gene assigned. PMID 16137923.
- fatty acid-LD-PI pool (liver tissue) → 0.0005 (10Z)-heptadecenoic acid + 0.0005 (11Z,14Z)-eicosadienoic acid + 0.0005 (11Z,14Z,17Z)-eicosatrienoic acid + 0.0005 (13Z)-eicosenoic acid + 0.0005 (13Z)-octadecenoic acid + 0.0005 (13Z,16Z)-docosadienoic acid + 0.0124 (4Z,7Z,10Z,13Z,16Z)-DPA + 0.0005 (6Z,9Z)-octadecadienoic acid + 0.0005 (6Z,9Z,12Z,15Z,18Z)-TPA + 0.0005 (6Z,9Z,12Z,15Z,18Z,21Z)-THA + 0.0005 (7Z)-octadecenoic acid + 0.0005 (7Z)-tetradecenoic acid + 0.0005 (9E)-tetradecenoic acid + 0.0005 (9Z,12Z,15Z,18Z)-TTA + 0.0005 (9Z,12Z,15Z,18Z,21Z)-TPA + 0.0005 10,13,16,19-docosatetraenoic acid + 0.0005 10,13,16-docosatriynoic acid + 0.0005 12,15,18,21-tetracosatetraenoic acid + 0.0005 13,16,19-docosatrienoic acid + 0.0005 7-palmitoleic acid + 0.0005 8,11-eicosadienoic acid + 0.0005 9-eicosenoic acid + 0.0005 9-heptadecylenic acid + 0.0031 adrenic acid + 0.2118 arachidonate + 0.0005 behenic acid + 0.0005 cerotic acid + 0.0005 cis-cetoleic acid + 0.0005 cis-erucic acid + 0.0005 cis-gondoic acid + 0.0266 cis-vaccenic acid + 0.0269 DHA + 0.0228 dihomo-gamma-linolenate + 0.0101 DPA + 0.0005 eicosanoate + 0.0005 elaidate + 0.0043 EPA + 0.0012 gamma-linolenate + 0.0005 heneicosanoic acid + 0.0005 lauric acid + 0.0005 lignocerate + 0.0678 linoleate + 0.0019 linolenate + 0.0005 margaric acid + 0.0005 mead acid + 0.0056 myristic acid + 0.0005 nervonic acid + 0.0005 nonadecylic acid + 0.136 oleate + 0.0179 omega-3-arachidonic acid + 0.0678 palmitate + 0.0053 palmitolate + 0.0005 pentadecylic acid + 0.0005 physeteric acid + 0.3553 stearate + 0.0027 stearidonic acid + 0.0005 tricosanoic acid + 0.0005 tridecylic acid + 0.0005 ximenic acid in the cytosol. MAR00691, no gene assigned. PMID 16137923.
- 4(R)-hydroxy-dodec-(6Z)-enoate + CoA → (2E)-dodecenoyl-CoA + H+ + O2 in the mitochondria. MAR01185, no gene assigned.
- 4(S)-hydroxy-dodec-(6Z)-enoate + CoA → (2E)-dodecenoyl-CoA + H+ + O2 in the mitochondria. MAR01227, no gene assigned.
- HDL remnant → 2 apoA1 + 30 H+ + 90 PC-LD pool + 25 PE-LD pool + 30 PS-LD pool + 75 SM pool in the lysosome. MAR05233, no gene assigned.
- 2 apoA1 + 20 cholesterol + 160 cholesterol-ester pool + 30 H+ + 90 PC-LD pool + 25 PE-LD pool + 30 PS-LD pool + 75 SM pool → HDL in the endoplasmic reticulum. MAR05234, no gene assigned.
- LDL remnant → 25 2-lysolecithin pool + apoB100 + 110 CDP-diacylglycerol-LD-PI pool + 220 H+ + 425 PC-LD pool + 30 PE-LD pool + 160 SM pool in the lysosome. MAR05238, no gene assigned.
- 25 2-lysolecithin pool + apoB100 + 110 CDP-diacylglycerol-LD-PI pool + 680 cholesterol + 1515 cholesterol-ester pool + 220 H+ + 425 PC-LD pool + 30 PE-LD pool + 160 SM pool → LDL in the endoplasmic reticulum. MAR05239, no gene assigned.
- VLDL remnant → 165 2-lysolecithin pool + apoB100 + 7 apoE + 500 cholesterol + 1645 cholesterol-ester pool + H+ + 2165 PC-LD pool + 185 PE-LD pool + PI pool + 755 SM pool in the lysosome. MAR05243, no gene assigned.
- cholesterol-ester pool ⇌ 0.0004 cholesterol-ester-10,13,16,19-docosa + 0.0004 cholesterol-ester-10,13,16-docosa + 0.0004 cholesterol-ester-10-hepta + 0.0004 cholesterol-ester-11,14,17-eico + 0.0004 cholesterol-ester-11,14-eicosa + 0.0004 cholesterol-ester-11-docose + 0.0004 cholesterol-ester-11-eico + 0.0004 cholesterol-ester-12,15,18,21-tetracosa + 0.0004 cholesterol-ester-13,16,19-doco + 0.0004 cholesterol-ester-13,16-docosa + 0.0004 cholesterol-ester-13-docose + 0.0004 cholesterol-ester-13-eicose + 0.0004 cholesterol-ester-13-octade + 0.0004 cholesterol-ester-15-tetra + 0.0278 cholesterol-ester-4,7,10,13,16,19-doco + 0.0038 cholesterol-ester-4,7,10,13,16-docosa + 0.0116 cholesterol-ester-5,8,11,14,17-eico + 0.0004 cholesterol-ester-5,8,11-eico + 0.0004 cholesterol-ester-5-tetra + 0.0004 cholesterol-ester-6,9,12,15,18,21-tetra + 0.0004 cholesterol-ester-6,9,12,15,18-tetraco + 0.0025 cholesterol-ester-6,9,12,15-octa + 0.0004 cholesterol-ester-6,9-octa + 0.0059 cholesterol-ester-7,10,13,16,19-docosa + 0.0014 cholesterol-ester-7,10,13,16-docosa + 0.0004 cholesterol-ester-7-hexa + 0.0004 cholesterol-ester-7-octade + 0.0004 cholesterol-ester-7-tetrade + 0.0115 cholesterol-ester-8,11,14,17-eico + 0.0004 cholesterol-ester-8,11-eico + 0.0004 cholesterol-ester-9,12,15,18,21-tetra + 0.0004 cholesterol-ester-9,12,15,18-tetraco + 0.0004 cholesterol-ester-9-eicose + 0.0004 cholesterol-ester-9-heptade + 0.0004 cholesterol-ester-9-octa + 0.0004 cholesterol-ester-9-tetrade + 0.1083 cholesterol-ester-arach + 0.025 cholesterol-ester-cis-vac + 0.0215 cholesterol-ester-dihomo-gamma + 0.0004 cholesterol-ester-docosa + 0.0004 cholesterol-ester-eico + 0.0029 cholesterol-ester-gamma-lin + 0.0004 cholesterol-ester-heneico + 0.0004 cholesterol-ester-hepta + 0.0004 cholesterol-ester-hexacosa + 0.0004 cholesterol-ester-hexecose + 0.0004 cholesterol-ester-laur + 0.1915 cholesterol-ester-lin + 0.0084 cholesterol-ester-linolen + 0.0133 cholesterol-ester-myrist + 0.0004 cholesterol-ester-nanode + 0.1545 cholesterol-ester-ol + 0.222 cholesterol-ester-palm + 0.0219 cholesterol-ester-palmn + 0.0004 cholesterol-ester-penta + 0.1498 cholesterol-ester-stea + 0.0004 cholesterol-ester-tetraco + 0.0004 cholesterol-ester-trico + 0.0004 cholesterol-ester-tridec in the lysosome. cholesterol-ester pool formation and breakdown, no gene assigned.
- 165 2-lysolecithin pool + apoB100 + 7 apoE + 500 cholesterol + 1645 cholesterol-ester pool + H+ + 2165 PC-LD pool + 185 PE-LD pool + PI pool + 755 SM pool + 10385 TAG-VLDL pool → VLDL in the endoplasmic reticulum. MAR05244, no gene assigned.
- chylomicron remnant → 2-lysolecithin pool + apoB48 + apoE + 2 cholesterol + 3 cholesterol-ester pool + 2 H+ + PC-LD pool + PE-LD pool + PI pool + PS-LD pool + SM pool + 90 TAG-chylomicron pool in the lysosome. MAR05247, no gene assigned.
- fatty acid-LD-PC pool (liver tissue) → 0.0005 (10Z)-heptadecenoic acid + 0.0005 (11Z,14Z)-eicosadienoic acid + 0.0005 (11Z,14Z,17Z)-eicosatrienoic acid + 0.0005 (13Z)-eicosenoic acid + 0.0005 (13Z)-octadecenoic acid + 0.0005 (13Z,16Z)-docosadienoic acid + 0.0039 (4Z,7Z,10Z,13Z,16Z)-DPA + 0.0005 (6Z,9Z)-octadecadienoic acid + 0.0005 (6Z,9Z,12Z,15Z,18Z)-TPA + 0.0005 (6Z,9Z,12Z,15Z,18Z,21Z)-THA + 0.0005 (7Z)-octadecenoic acid + 0.0005 (7Z)-tetradecenoic acid + 0.0005 (9E)-tetradecenoic acid + 0.0005 (9Z,12Z,15Z,18Z)-TTA + 0.0005 (9Z,12Z,15Z,18Z,21Z)-TPA + 0.0005 10,13,16,19-docosatetraenoic acid + 0.0005 10,13,16-docosatriynoic acid + 0.0005 12,15,18,21-tetracosatetraenoic acid + 0.0005 13,16,19-docosatrienoic acid + 0.0005 7-palmitoleic acid + 0.0005 8,11-eicosadienoic acid + 0.0005 9-eicosenoic acid + 0.0005 9-heptadecylenic acid + 0.0011 adrenic acid + 0.0709 arachidonate + 0.0005 behenic acid + 0.0005 cerotic acid + 0.0005 cis-cetoleic acid + 0.0005 cis-erucic acid + 0.0005 cis-gondoic acid + 0.0271 cis-vaccenic acid + 0.0252 DHA + 0.0228 dihomo-gamma-linolenate + 0.0056 DPA + 0.0005 eicosanoate + 0.0005 elaidate + 0.0109 EPA + 0.0036 gamma-linolenate + 0.0005 heneicosanoic acid + 0.0005 lauric acid + 0.0005 lignocerate + 0.2479 linoleate + 0.0047 linolenate + 0.0005 margaric acid + 0.0005 mead acid + 0.0054 myristic acid + 0.0005 nervonic acid + 0.0005 nonadecylic acid + 0.1143 oleate + 0.0178 omega-3-arachidonic acid + 0.2781 palmitate + 0.0105 palmitolate + 0.0005 pentadecylic acid + 0.0005 physeteric acid + 0.1271 stearate + 0.0026 stearidonic acid + 0.0005 tricosanoic acid + 0.0005 tridecylic acid + 0.0005 ximenic acid in the endoplasmic reticulum. MAR05257, no gene assigned. PMID 16137923.
- fatty acid pool ⇌ 0.0004 (10Z)-heptadecenoic acid + 0.0004 (11Z,14Z)-eicosadienoic acid + 0.0004 (11Z,14Z,17Z)-eicosatrienoic acid + 0.0004 (13Z)-eicosenoic acid + 0.0004 (13Z)-octadecenoic acid + 0.0004 (13Z,16Z)-docosadienoic acid + 0.0038 (4Z,7Z,10Z,13Z,16Z)-DPA + 0.0004 (6Z,9Z)-octadecadienoic acid + 0.0004 (6Z,9Z,12Z,15Z,18Z)-TPA + 0.0004 (6Z,9Z,12Z,15Z,18Z,21Z)-THA + 0.0004 (7Z)-octadecenoic acid + 0.0004 (7Z)-tetradecenoic acid + 0.0004 (9E)-tetradecenoic acid + 0.0004 (9Z,12Z,15Z,18Z)-TTA + 0.0004 (9Z,12Z,15Z,18Z,21Z)-TPA + 0.0004 10,13,16,19-docosatetraenoic acid + 0.0004 10,13,16-docosatriynoic acid + 0.0004 12,15,18,21-tetracosatetraenoic acid + 0.0004 13,16,19-docosatrienoic acid + 0.0004 7-palmitoleic acid + 0.0004 8,11-eicosadienoic acid + 0.0004 9-eicosenoic acid + 0.0004 9-heptadecylenic acid + 0.0014 adrenic acid + 0.1083 arachidonate + 0.0004 behenic acid + 0.0004 cerotic acid + 0.0004 cis-cetoleic acid + 0.0004 cis-erucic acid + 0.0004 cis-gondoic acid + 0.025 cis-vaccenic acid + 0.0278 DHA + 0.0215 dihomo-gamma-linolenate + 0.0059 DPA + 0.0004 eicosanoate + 0.0004 elaidate + 0.0116 EPA + 0.0029 gamma-linolenate + 0.0004 heneicosanoic acid + 0.0004 lauric acid + 0.0004 lignocerate + 0.1915 linoleate + 0.0084 linolenate + 0.0004 margaric acid + 0.0004 mead acid + 0.0133 myristic acid + 0.0004 nervonic acid + 0.0004 nonadecylic acid + 0.1545 oleate + 0.0115 omega-3-arachidonic acid + 0.222 palmitate + 0.0219 palmitolate + 0.0004 pentadecylic acid + 0.0004 physeteric acid + 0.1498 stearate + 0.0025 stearidonic acid + 0.0004 tricosanoic acid + 0.0004 tridecylic acid + 0.0004 ximenic acid in the endoplasmic reticulum. Fatty acid pool formation and breakdown, no gene assigned.
- TAG-extraction → 0.5 TAG-chylomicron pool + 0.5 TAG-VLDL pool in the extracellular. MAR09022, no gene assigned.
- 0.19 1,2-diacylglycerol-LD-TAG pool + 0.0014 1-acyl-PE pool + 0.0024 1-radyl-2-acyl-sn-glycero-3-phosphocholine + 0.0006 2-lysolecithin pool + 0.005 cholesterol + 0.34 cholesterol-ester pool + 0.0008 O-1-alk-1-enyl-2-acyl-sn-glycero-3-phosphoethanolamine + 0.0092 PC-LD pool + 0.0034 PE-LD pool + 0.0016 PI pool + 0.0002 PS-LD pool + 0.0004 SM pool + 0.44 TAG-LD pool + 0.005 fatty acid pool → lipid droplet in the cytosol. MAR00031, encoded by PLIN3 or FITM1 or PLIN2 or PLIN1 or PLIN4 or BSCL2 or FITM2.
- 1-acylglycerol-3P pool ⇌ 0.0004 1-acylglycerol-3P-10,13,16,19-doco + 0.0004 1-acylglycerol-3P-10,13,16-docosa + 0.0004 1-acylglycerol-3P-10-heptade + 0.0004 1-acylglycerol-3P-11,14,17-eico + 0.0004 1-acylglycerol-3P-11,14-eicosa + 0.0004 1-acylglycerol-3P-11-docose + 0.0004 1-acylglycerol-3P-11-eico + 0.0004 1-acylglycerol-3P-12,15,18,21-tetra + 0.0004 1-acylglycerol-3P-13,16,19-doco + 0.0004 1-acylglycerol-3P-13,16-docosa + 0.0004 1-acylglycerol-3P-13-docose + 0.0004 1-acylglycerol-3P-13-eicose + 0.0004 1-acylglycerol-3P-13-octade + 0.0004 1-acylglycerol-3P-15-tetra + 0.0278 1-acylglycerol-3P-4,7,10,13,16,19-doco + 0.0038 1-acylglycerol-3P-4,7,10,13,16-docosa + 0.0116 1-acylglycerol-3P-5,8,11,14,17-eico + 0.0004 1-acylglycerol-3P-5,8,11-eico + 0.0004 1-acylglycerol-3P-5-tetrade + 0.0004 1-acylglycerol-3P-6,9,12,15,18,21-tetra + 0.0004 1-acylglycerol-3P-6,9,12,15,18-tetraco + 0.0025 1-acylglycerol-3P-6,9,12,15-octa + 0.0004 1-acylglycerol-3P-6,9-octa + 0.0059 1-acylglycerol-3P-7,10,13,16,19-docosa + 0.0014 1-acylglycerol-3P-7,10,13,16-docosa + 0.0004 1-acylglycerol-3P-7-hexade + 0.0004 1-acylglycerol-3P-7-octade + 0.0004 1-acylglycerol-3P-7-tetrade + 0.0115 1-acylglycerol-3P-8,11,14,17-eico + 0.0004 1-acylglycerol-3P-8,11-eico + 0.0004 1-acylglycerol-3P-9,12,15,18,21-tetra + 0.0004 1-acylglycerol-3P-9,12,15,18-tetraco + 0.0004 1-acylglycerol-3P-9-eicose + 0.0004 1-acylglycerol-3P-9-heptade + 0.0004 1-acylglycerol-3P-9-octade + 0.0004 1-acylglycerol-3P-9-tetrade + 0.1083 1-acylglycerol-3P-arach + 0.025 1-acylglycerol-3P-cis-vac + 0.0215 1-acylglycerol-3P-dihomo-gamma + 0.0004 1-acylglycerol-3P-docosa + 0.0004 1-acylglycerol-3P-eico + 0.0029 1-acylglycerol-3P-gamma-lin + 0.0004 1-acylglycerol-3P-heneico + 0.0004 1-acylglycerol-3P-heptade + 0.0004 1-acylglycerol-3P-hexacosa + 0.0004 1-acylglycerol-3P-hexecose + 0.0004 1-acylglycerol-3P-laur + 0.1915 1-acylglycerol-3P-lin + 0.0084 1-acylglycerol-3P-linolen + 0.0133 1-acylglycerol-3P-myrist + 0.0004 1-acylglycerol-3P-nanode + 0.1545 1-acylglycerol-3P-ol + 0.222 1-acylglycerol-3P-palm + 0.0219 1-acylglycerol-3P-palmn + 0.0004 1-acylglycerol-3P-pentade + 0.1498 1-acylglycerol-3P-stea + 0.0004 1-acylglycerol-3P-tetraco + 0.0004 1-acylglycerol-3P-trico + 0.0004 1-acylglycerol-3P-tridec in the cytosol. 1-acylglycerol-3-phosphate pool formation and breakdown, no gene assigned.
- 0.0001 1-acylglycerol-3P-10,13,16,19-doco + 0.0001 1-acylglycerol-3P-10,13,16-docosa + 0.0001 1-acylglycerol-3P-10-heptade + 0.0001 1-acylglycerol-3P-11,14,17-eico + 0.0001 1-acylglycerol-3P-11,14-eicosa + 0.0001 1-acylglycerol-3P-11-docose + 0.0001 1-acylglycerol-3P-11-eico + 0.0001 1-acylglycerol-3P-12,15,18,21-tetra + 0.0001 1-acylglycerol-3P-13,16,19-doco + 0.0001 1-acylglycerol-3P-13,16-docosa + 0.0001 1-acylglycerol-3P-13-docose + 0.0001 1-acylglycerol-3P-13-eicose + 0.0001 1-acylglycerol-3P-13-octade + 0.0001 1-acylglycerol-3P-15-tetra + 0.0005 1-acylglycerol-3P-4,7,10,13,16,19-doco + 0.0001 1-acylglycerol-3P-4,7,10,13,16-docosa + 0.0013 1-acylglycerol-3P-5,8,11,14,17-eico + 0.0001 1-acylglycerol-3P-5,8,11-eico + 0.0001 1-acylglycerol-3P-5-tetrade + 0.0001 1-acylglycerol-3P-6,9,12,15,18,21-tetra + 0.0001 1-acylglycerol-3P-6,9,12,15,18-tetraco + 0.0028 1-acylglycerol-3P-6,9,12,15-octa + 0.0001 1-acylglycerol-3P-6,9-octa + 0.0017 1-acylglycerol-3P-7,10,13,16,19-docosa + 0.0001 1-acylglycerol-3P-7,10,13,16-docosa + 0.0286 1-acylglycerol-3P-7-hexade + 0.0001 1-acylglycerol-3P-7-octade + 0.0001 1-acylglycerol-3P-7-tetrade + 0.0001 1-acylglycerol-3P-8,11,14,17-eico + 0.0001 1-acylglycerol-3P-8,11-eico + 0.0001 1-acylglycerol-3P-9,12,15,18,21-tetra + 0.0001 1-acylglycerol-3P-9,12,15,18-tetraco + 0.0001 1-acylglycerol-3P-9-eicose + 0.0001 1-acylglycerol-3P-9-heptade + 0.0001 1-acylglycerol-3P-9-octade + 0.0001 1-acylglycerol-3P-9-tetrade + 0.0024 1-acylglycerol-3P-arach + 0.0208 1-acylglycerol-3P-cis-vac + 0.0013 1-acylglycerol-3P-dihomo-gamma + 0.0001 1-acylglycerol-3P-docosa + 0.0001 1-acylglycerol-3P-eico + 0.0048 1-acylglycerol-3P-gamma-lin + 0.0001 1-acylglycerol-3P-heneico + 0.0001 1-acylglycerol-3P-heptade + 0.0001 1-acylglycerol-3P-hexacosa + 0.0001 1-acylglycerol-3P-hexecose + 0.0001 1-acylglycerol-3P-laur + 0.0741 1-acylglycerol-3P-lin + 0.0037 1-acylglycerol-3P-linolen + 0.0096 1-acylglycerol-3P-myrist + 0.0001 1-acylglycerol-3P-nanode + 0.122 1-acylglycerol-3P-ol + 0.64 1-acylglycerol-3P-palm + 0.0001 1-acylglycerol-3P-palmn + 0.0001 1-acylglycerol-3P-pentade + 0.082 1-acylglycerol-3P-stea + 0.0001 1-acylglycerol-3P-tetraco + 0.0001 1-acylglycerol-3P-trico + 0.0001 1-acylglycerol-3P-tridec → 1-acylglycerol-3P-LD-TG1 pool (liver tissue) in the cytosol. MAR00555, no gene assigned. PMID 16137923.
- 0.0005 1-acylglycerol-3P-10,13,16,19-doco + 0.0005 1-acylglycerol-3P-10,13,16-docosa + 0.0005 1-acylglycerol-3P-10-heptade + 0.0005 1-acylglycerol-3P-11,14,17-eico + 0.0005 1-acylglycerol-3P-11,14-eicosa + 0.0005 1-acylglycerol-3P-11-docose + 0.0005 1-acylglycerol-3P-11-eico + 0.0005 1-acylglycerol-3P-12,15,18,21-tetra + 0.0005 1-acylglycerol-3P-13,16,19-doco + 0.0005 1-acylglycerol-3P-13,16-docosa + 0.0005 1-acylglycerol-3P-13-docose + 0.0005 1-acylglycerol-3P-13-eicose + 0.0005 1-acylglycerol-3P-13-octade + 0.0005 1-acylglycerol-3P-15-tetra + 0.0252 1-acylglycerol-3P-4,7,10,13,16,19-doco + 0.0039 1-acylglycerol-3P-4,7,10,13,16-docosa + 0.0109 1-acylglycerol-3P-5,8,11,14,17-eico + 0.0005 1-acylglycerol-3P-5,8,11-eico + 0.0005 1-acylglycerol-3P-5-tetrade + 0.0005 1-acylglycerol-3P-6,9,12,15,18,21-tetra + 0.0005 1-acylglycerol-3P-6,9,12,15,18-tetraco + 0.0026 1-acylglycerol-3P-6,9,12,15-octa + 0.0005 1-acylglycerol-3P-6,9-octa + 0.0056 1-acylglycerol-3P-7,10,13,16,19-docosa + 0.0011 1-acylglycerol-3P-7,10,13,16-docosa + 0.0105 1-acylglycerol-3P-7-hexade + 0.0005 1-acylglycerol-3P-7-octade + 0.0005 1-acylglycerol-3P-7-tetrade + 0.0178 1-acylglycerol-3P-8,11,14,17-eico + 0.0005 1-acylglycerol-3P-8,11-eico + 0.0005 1-acylglycerol-3P-9,12,15,18,21-tetra + 0.0005 1-acylglycerol-3P-9,12,15,18-tetraco + 0.0005 1-acylglycerol-3P-9-eicose + 0.0005 1-acylglycerol-3P-9-heptade + 0.0005 1-acylglycerol-3P-9-octade + 0.0005 1-acylglycerol-3P-9-tetrade + 0.0709 1-acylglycerol-3P-arach + 0.0271 1-acylglycerol-3P-cis-vac + 0.0228 1-acylglycerol-3P-dihomo-gamma + 0.0005 1-acylglycerol-3P-docosa + 0.0005 1-acylglycerol-3P-eico + 0.0036 1-acylglycerol-3P-gamma-lin + 0.0005 1-acylglycerol-3P-heneico + 0.0005 1-acylglycerol-3P-heptade + 0.0005 1-acylglycerol-3P-hexacosa + 0.0005 1-acylglycerol-3P-hexecose + 0.0005 1-acylglycerol-3P-laur + 0.2479 1-acylglycerol-3P-lin + 0.0047 1-acylglycerol-3P-linolen + 0.0054 1-acylglycerol-3P-myrist + 0.0005 1-acylglycerol-3P-nanode + 0.1143 1-acylglycerol-3P-ol + 0.2781 1-acylglycerol-3P-palm + 0.0005 1-acylglycerol-3P-palmn + 0.0005 1-acylglycerol-3P-pentade + 0.1271 1-acylglycerol-3P-stea + 0.0005 1-acylglycerol-3P-tetraco + 0.0005 1-acylglycerol-3P-trico + 0.0005 1-acylglycerol-3P-tridec → 1-acylglycerol-3P-LD-PC pool (liver tissue) in the cytosol. MAR00556, no gene assigned. PMID 16137924.
- 0.0005 1-acylglycerol-3P-10,13,16,19-doco + 0.0005 1-acylglycerol-3P-10,13,16-docosa + 0.0005 1-acylglycerol-3P-10-heptade + 0.0005 1-acylglycerol-3P-11,14,17-eico + 0.0005 1-acylglycerol-3P-11,14-eicosa + 0.0005 1-acylglycerol-3P-11-docose + 0.0005 1-acylglycerol-3P-11-eico + 0.0005 1-acylglycerol-3P-12,15,18,21-tetra + 0.0005 1-acylglycerol-3P-13,16,19-doco + 0.0005 1-acylglycerol-3P-13,16-docosa + 0.0005 1-acylglycerol-3P-13-docose + 0.0005 1-acylglycerol-3P-13-eicose + 0.0005 1-acylglycerol-3P-13-octade + 0.0005 1-acylglycerol-3P-15-tetra + 0.0459 1-acylglycerol-3P-4,7,10,13,16,19-doco + 0.0052 1-acylglycerol-3P-4,7,10,13,16-docosa + 0.0221 1-acylglycerol-3P-5,8,11,14,17-eico + 0.0005 1-acylglycerol-3P-5,8,11-eico + 0.0005 1-acylglycerol-3P-5-tetrade + 0.0005 1-acylglycerol-3P-6,9,12,15,18,21-tetra + 0.0005 1-acylglycerol-3P-6,9,12,15,18-tetraco + 0.0025 1-acylglycerol-3P-6,9,12,15-octa + 0.0005 1-acylglycerol-3P-6,9-octa + 0.0067 1-acylglycerol-3P-7,10,13,16,19-docosa + 0.0007 1-acylglycerol-3P-7,10,13,16-docosa + 0.0327 1-acylglycerol-3P-7-hexade + 0.0005 1-acylglycerol-3P-7-octade + 0.0005 1-acylglycerol-3P-7-tetrade + 0.0163 1-acylglycerol-3P-8,11,14,17-eico + 0.0005 1-acylglycerol-3P-8,11-eico + 0.0005 1-acylglycerol-3P-9,12,15,18,21-tetra + 0.0005 1-acylglycerol-3P-9,12,15,18-tetraco + 0.0005 1-acylglycerol-3P-9-eicose + 0.0005 1-acylglycerol-3P-9-heptade + 0.0005 1-acylglycerol-3P-9-octade + 0.0005 1-acylglycerol-3P-9-tetrade + 0.2125 1-acylglycerol-3P-arach + 0.0285 1-acylglycerol-3P-cis-vac + 0.0411 1-acylglycerol-3P-dihomo-gamma + 0.0005 1-acylglycerol-3P-docosa + 0.0005 1-acylglycerol-3P-eico + 0.0011 1-acylglycerol-3P-gamma-lin + 0.0005 1-acylglycerol-3P-heneico + 0.0005 1-acylglycerol-3P-heptade + 0.0005 1-acylglycerol-3P-hexacosa + 0.0005 1-acylglycerol-3P-hexecose + 0.0005 1-acylglycerol-3P-laur + 0.1312 1-acylglycerol-3P-lin + 0.0166 1-acylglycerol-3P-linolen + 0.0319 1-acylglycerol-3P-myrist + 0.0005 1-acylglycerol-3P-nanode + 0.0619 1-acylglycerol-3P-ol + 0.1243 1-acylglycerol-3P-palm + 0.0005 1-acylglycerol-3P-palmn + 0.0005 1-acylglycerol-3P-pentade + 0.1983 1-acylglycerol-3P-stea + 0.0005 1-acylglycerol-3P-tetraco + 0.0005 1-acylglycerol-3P-trico + 0.0005 1-acylglycerol-3P-tridec → 1-acylglycerol-3P-LD-PE pool (liver tissue) in the cytosol. MAR00557, no gene assigned. PMID 16137925.